One subsystem of KBase model GCF_000177535.2, a genome-scale metabolic model of Corynebacterium resistens DSM 45100: 70 reactions and 9 genes.
The model file names no subsystems; reactions are grouped by the subsystem or pathway that their identifiers have in BiGG, VMH, KEGG or MetaCyc, so a group may be only a fragment of its pathway.

1. Lysophospholipase L1 (2-acylglycerophosphoethanolamine, n-C16:1) (periplasm), EC 3.1.1.5
   H2O + 1-Acyl-sn-glycero-3-phosphoethanolamine hexadec-9-enoyl ⇌ H+ + Glycerophosphoethanolamine + hexadecenoate  (cytosol)
   Genes: CRES_RS06410

2. Lysophospholipase L2 (2-acylglycerophosphoethanolamine, n-C12:0), EC 3.1.1.5
   H2O + 2-Acyl-sn-glycero-3-phosphoethanolamine dodecanoyl ⇌ H+ + Glycerophosphoethanolamine + ddca  (cytosol)
   Genes: CRES_RS06410

3. Lysophospholipase L1 (2-acylglycerophosphoethanolamine, n-C18:1) (periplasm), EC 3.1.1.5
   H2O + L-2-Lysophosphatidylethanolamine ⇌ H+ + Glycerophosphoethanolamine + octadecenoate  (cytosol)
   Genes: CRES_RS06410

4. Lysophospholipase L2 (2-acylglycerophosphoethanolamine, n-C16:0), EC 3.1.1.5
   H2O + 2-Acyl-sn-glycero-3-phosphoethanolamine (n-C16:0) ⇌ H+ + Palmitate + Glycerophosphoethanolamine  (cytosol)
   Genes: CRES_RS06410

5. Lysophospholipase L1 (2-acylglycerophosphotidate, n-C16:0) (periplasm), EC 3.1.1.5
   H2O + 1-hexadecanoyl-sn-glycerol 3-phosphate ⇌ 2 H+ + Glycerol-3-phosphate + Palmitate  (cytosol)
   Genes: CRES_RS06410

6. Lysophospholipase L2 (2-acylglycerophosphotidate, n-C12:0), EC 3.1.1.5
   H2O + 2-dodecanoyl-sn-glycerol 3-phosphate ⇌ 2 H+ + Glycerol-3-phosphate + ddca  (cytosol)
   Genes: CRES_RS06410

7. Lysophospholipase L1 (2-acylglycerophosphotidate, n-C12:0) (periplasm), EC 3.1.1.5
   H2O + 1-dodecanoyl-sn-glycerol 3-phosphate ⇌ H+ + Glycerol-3-phosphate + ddca  (cytosol)
   Genes: CRES_RS06410

8. Lysophospholipase L2 (2-acylglycerophosphotidate, n-C18:1), EC 3.1.1.5
   H2O + 2-octadec-11-enoyl-sn-glycerol 3-phosphate ⇌ 2 H+ + Glycerol-3-phosphate + octadecenoate  (cytosol)
   Genes: CRES_RS06410

9. Glycerophosphodiester phosphodiesterase (Glycerophosphoglycerol), EC 3.1.4.46
   H2O + Glycerophosphoglycerol ⇌ H+ + Glycerol-3-phosphate + Glycerol  (cytosol)
   Genes: CRES_RS02660

10. Lysophospholipase L1 (2-acylglycerophosphotidate, n-C18:1) (periplasm), EC 3.1.1.5
   H2O + 1-octadec-11-enoyl-sn-glycerol 3-phosphate ⇌ 2 H+ + Glycerol-3-phosphate + octadecenoate  (cytosol)
   Genes: CRES_RS06410

11. sn-Glycerol-3-phosphate:NADP+ 2-oxidoreductase, EC 1.1.1.94
   NADP + Glycerol-3-phosphate ⇌ NADPH + H+ + Glycerone-phosphate  (cytosol)
   Genes: CRES_RS06760

12. sn-Glycerol-3-phosphate:NAD+ 2-oxidoreductase, EC 1.1.1.8, 1.1.1.94
   NAD + Glycerol-3-phosphate ⇌ NADH + H+ + Glycerone-phosphate  (cytosol)
   Genes: CRES_RS06760

13. Phosphatidylglycerol synthase (n-C16:0), EC 2.7.8.5
   Glycerol-3-phosphate + CDP-1,2-dihexadecanoylglycerol ⇌ CMP + Phosphatidylglycerophosphate dihexadecanoyl  (cytosol)
   Genes: CRES_RS05880 and CRES_RS06280

14. Phosphatidylglycerol synthase (n-C18:1), EC 2.7.8.5
   Glycerol-3-phosphate + CDP-1,2-dioctadec-11-enoylglycerol ⇌ CMP + Phosphatidylglycerophosphate dioctadec-11-enoyl  (cytosol)
   Genes: CRES_RS05880 and CRES_RS06280

15. Lysophospholipase L2 (2-acylglycerophosphotidate, n-C18:0), EC 3.1.1.5
   H2O + 2-octadecanoyl-sn-glycerol 3-phosphate ⇌ 2 H+ + Glycerol-3-phosphate + ocdca  (cytosol)
   Genes: CRES_RS06410

16. Lysophospholipase L1 (2-acylglycerophosphotidate, n-C18:0) (periplasm), EC 3.1.1.5
   H2O + 1-octadecanoyl-sn-glycerol 3-phosphate ⇌ H+ + Glycerol-3-phosphate + ocdca  (cytosol)
   Genes: CRES_RS06410

17. Lysophospholipase L2 (2-acylglycerophosphotidate, n-C16:1), EC 3.1.1.5
   H2O + 2-hexadec-9-enoyl-sn-glycerol 3-phosphate ⇌ 2 H+ + Glycerol-3-phosphate + hexadecenoate  (cytosol)
   Genes: CRES_RS06410

18. Phosphatidylglycerol synthase (n-C18:0), EC 2.7.8.5
   Glycerol-3-phosphate + CDP-1,2-dioctadecanoylglycerol ⇌ CMP + Phosphatidylglycerophosphate dioctadecanoyl  (cytosol)
   Genes: CRES_RS05880 and CRES_RS06280

19. Lysophospholipase L2 (2-acylglycerophosphotidate, n-C16:0), EC 3.1.1.5
   H2O + 2-hexadecanoyl-sn-glycerol 3-phosphate ⇌ 2 H+ + Glycerol-3-phosphate + Palmitate  (cytosol)
   Genes: CRES_RS06410

20. Phosphatidylglycerol synthase (n-C14:1), EC 2.7.8.5
   Glycerol-3-phosphate + CDP-1,2-ditetradec-7-enoylglycerol ⇌ CMP + Phosphatidylglycerophosphate ditetradec-7-enoyl  (cytosol)
   Genes: CRES_RS05880 and CRES_RS06280

21. sn-Glycero-3-phosphoethanolamine glycerophosphohydrolase, EC 3.1.4.2, 3.1.4.46
   H2O + Glycerophosphoethanolamine ⇌ H+ + Glycerol-3-phosphate + Aminoethanol  (cytosol)
   Genes: CRES_RS02660

22. Lysophospholipase L2 (2-acylglycerophosphotidate, n-C14:0), EC 3.1.1.5
   H2O + 2-tetradecanoyl-sn-glycerol 3-phosphate ⇌ 2 H+ + Glycerol-3-phosphate + Myristic acid  (cytosol)
   Genes: CRES_RS06410

23. Phosphatidylglycerol synthase (n-C14:0), EC 2.7.8.5
   Glycerol-3-phosphate + CDP-1,2-ditetradecanoylglycerol ⇌ CMP + Phosphatidylglycerophosphate ditetradecanoyl  (cytosol)
   Genes: CRES_RS05880 and CRES_RS06280

24. Lysophospholipase L1 (2-acylglycerophosphotidate, n-C16:1) (periplasm), EC 3.1.1.5
   H2O + 1-hexadec-9-enoyl-sn-glycerol 3-phosphate ⇌ 2 H+ + Glycerol-3-phosphate + hexadecenoate  (cytosol)
   Genes: CRES_RS06410

25. Lysophospholipase L1 (2-acylglycerophosphotidate, n-C14:0) (periplasm), EC 3.1.1.5
   H2O + 1-tetradecanoyl-sn-glycerol 3-phosphate ⇌ H+ + Glycerol-3-phosphate + Myristic acid  (cytosol)
   Genes: CRES_RS06410

26. Phosphatidylglycerol synthase (n-C12:0), EC 2.7.8.5
   Glycerol-3-phosphate + CDP-1,2-didodecanoylglycerol ⇌ CMP + Phosphatidylglycerophosphate didodecanoyl  (cytosol)
   Genes: CRES_RS05880 and CRES_RS06280

27. Phosphatidylglycerol synthase (n-C16:1), EC 2.7.8.5
   Glycerol-3-phosphate + CDP-1,2-dihexadec-9-enoylglycerol ⇌ CMP + Phosphatidylglycerophosphate dihexadec-9-enoyl  (cytosol)
   Genes: CRES_RS05880 and CRES_RS06280

28. Lysophospholipase L2 (2-acylglycerophosphoethanolamine, n-C14:0), EC 3.1.1.5
   H2O + 2-Acyl-sn-glycero-3-phosphoethanolamine tetradecanoyl ⇌ H+ + Glycerophosphoethanolamine + Myristic acid  (cytosol)
   Genes: CRES_RS06410

29. Lysophospholipase L2 (2-acylglycerophosphoethanolamine, n-C18:1), EC 3.1.1.5
   H2O + 2-Acyl-sn-glycero-3-phosphoethanolamine octadec-11-enoyl ⇌ H+ + Glycerophosphoethanolamine + octadecenoate  (cytosol)
   Genes: CRES_RS06410

30. Lysophospholipase L2 (2-acylglycerophosphoethanolamine, n-C18:0), EC 3.1.1.5
   H2O + 2-Acyl-sn-glycero-3-phosphoethanolamine (n-C18:0) ⇌ H+ + Glycerophosphoethanolamine + ocdca  (cytosol)
   Genes: CRES_RS06410

31. Lysophospholipase L1 (2-acylglycerophosphoethanolamine, n-C14:0) (periplasm), EC 3.1.1.5
   H2O + 1-Acyl-sn-glycero-3-phosphoethanolamine tetradecanoyl ⇌ H+ + Glycerophosphoethanolamine + Myristic acid  (cytosol)
   Genes: CRES_RS06410

32. Lysophospholipase L1 (2-acylglycerophosphoethanolamine, n-C12:0) (periplasm), EC 3.1.1.5
   H2O + 1-Acyl-sn-glycero-3-phosphoethanolamine dodecanoyl ⇌ H+ + Glycerophosphoethanolamine + ddca  (cytosol)
   Genes: CRES_RS06410

33. Lysophospholipase L1 (2-acylglycerophosphoethanolamine, n-C16:0) (periplasm), EC 3.1.1.5
   H2O + 1-Acyl-sn-glycero-3-phosphoethanolamine hexadecanoyl ⇌ H+ + Palmitate + Glycerophosphoethanolamine  (cytosol)
   Genes: CRES_RS06410

34. Lysophospholipase L1 (2-acylglycerophosphoglycerol, n-C16:0) (periplasm), EC 3.1.1.5
   H2O + 1-Acyl-sn-glycero-3-phosphoglycerol hexadecanoyl ⇌ H+ + Palmitate + Glycerophosphoglycerol  (cytosol)
   Genes: CRES_RS06410

35. Lysophospholipase L2 (2-acylglycerophosphoglycerol, n-C16:0), EC 3.1.1.5
   H2O + 2-Acyl-sn-glycero-3-phosphoglycerol hexadecanoyl ⇌ H+ + Palmitate + Glycerophosphoglycerol  (cytosol)
   Genes: CRES_RS06410

36. Lysophospholipase L1 (2-acylglycerophosphoglycerol, n-C16:1) (periplasm), EC 3.1.1.5
   H2O + 1-Acyl-sn-glycero-3-phosphoglycerol hexadec-9-enoyl ⇌ H+ + Glycerophosphoglycerol + hexadecenoate  (cytosol)
   Genes: CRES_RS06410

37. Lysophospholipase L2 (2-acylglycerophosphoglycerol, n-C12:0), EC 3.1.1.5
   H2O + 2-Acyl-sn-glycero-3-phosphoglycerol dodecanoyl ⇌ H+ + ddca + Glycerophosphoglycerol  (cytosol)
   Genes: CRES_RS06410

38. Lysophospholipase L1 (2-acylglycerophosphoglycerol, n-C12:0) (periplasm), EC 3.1.1.5
   H2O + 1-Acyl-sn-glycero-3-phosphoglycerol dodecanoyl ⇌ H+ + ddca + Glycerophosphoglycerol  (cytosol)
   Genes: CRES_RS06410

39. Lysophospholipase L1 (2-acylglycerophosphoglycerol, n-C18:0) (periplasm), EC 3.1.1.5
   H2O + 1-Acyl-sn-glycero-3-phosphoglycerol octadecanoyl ⇌ H+ + ocdca + Glycerophosphoglycerol  (cytosol)
   Genes: CRES_RS06410

40. Lysophospholipase L2 (2-acylglycerophosphoglycerol, n-C18:0), EC 3.1.1.5
   H2O + 2-Acyl-sn-glycero-3-phosphoglycerol octadecanoyl ⇌ H+ + ocdca + Glycerophosphoglycerol  (cytosol)
   Genes: CRES_RS06410

41. Phospholipase A2 (phosphatidylethanolamine, n-C18:0) (periplasm), EC 3.1.1.4
   3 H+ + ocdca + L-2-Lysophosphatidylethanolamine → H2O + phosphatidylethanolamine dioctadecanoyl  (cytosol)

42. Phospholipase A2 (phosphatidylglycerol, n-C18:0) (periplasm), EC 3.1.1.4
   H+ + ocdca + 1-Acyl-sn-glycero-3-phosphoglycerol octadecanoyl → H2O + Phosphatidylglycerol dioctadecanoyl  (cytosol)

43. Lysophospholipase L1 (2-acylglycerophosphoglycerol, n-C14:1) (periplasm), EC 3.1.1.5
   H2O + 1-Acyl-sn-glycero-3-phosphoglycerol tetradec-7-enoyl ⇌ H+ + Glycerophosphoglycerol + tetradecenoate  (cytosol)
   Genes: CRES_RS06410

44. Lysophospholipase L2 (2-acylglycerophosphoglycerol, n-C14:0), EC 3.1.1.5
   H2O + 2-Acyl-sn-glycero-3-phosphoglycerol tetradecanoyl ⇌ H+ + Glycerophosphoglycerol + Myristic acid  (cytosol)
   Genes: CRES_RS06410

45. Lysophospholipase L2 (2-acylglycerophosphoglycerol, n-C18:1), EC 3.1.1.5
   H2O + 2-Acyl-sn-glycero-3-phosphoglycerol octadec-11-enoyl ⇌ H+ + Glycerophosphoglycerol + octadecenoate  (cytosol)
   Genes: CRES_RS06410

46. Lysophospholipase L1 (2-acylglycerophosphoglycerol, n-C14:0) (periplasm), EC 3.1.1.5
   H2O + 1-Acyl-sn-glycero-3-phosphoglycerol tetradecanoyl ⇌ H+ + Glycerophosphoglycerol + Myristic acid  (cytosol)
   Genes: CRES_RS06410

47. Lysophospholipase L1 (2-acylglycerophosphoglycerol, n-C18:1) (periplasm), EC 3.1.1.5
   H2O + 1-Acyl-sn-glycero-3-phosphoglycerol octadec-11-enoyl ⇌ H+ + Glycerophosphoglycerol + octadecenoate  (cytosol)
   Genes: CRES_RS06410

48. Lysophospholipase L2 (2-acylglycerophosphoglycerol, n-C16:1), EC 3.1.1.5
   H2O + 2-Acyl-sn-glycero-3-phosphoglycerol hexadec-9-enoyl ⇌ H+ + Glycerophosphoglycerol + hexadecenoate  (cytosol)
   Genes: CRES_RS06410

49. Lysophospholipase L2 (2-acylglycerophosphoethanolamine, n-C16:1), EC 3.1.1.5
   H2O + 2-Acyl-sn-glycero-3-phosphoethanolamine hexadec-9-enoyl ⇌ H+ + Glycerophosphoethanolamine + hexadecenoate  (cytosol)
   Genes: CRES_RS06410

50. Lysophospholipase L1 (2-acylglycerophosphoethanolamine, n-C14:1) (periplasm), EC 3.1.1.5
   H2O + 1-Acyl-sn-glycero-3-phosphoethanolamine tetradec-7-enoyl ⇌ H+ + Glycerophosphoethanolamine + tetradecenoate  (cytosol)
   Genes: CRES_RS06410

51. 1-tetradecanoyl-sn-glycerol 3-phosphate O-acyltransferase (n-C14:0), EC 2.3.1.51
   H+ + Myristoyl-ACP + 1-tetradecanoyl-sn-glycerol 3-phosphate → ACP + 1,2-ditetradecanoyl-sn-glycerol 3-phosphate  (cytosol)
   Genes: CRES_RS02710 and CRES_RS10335 and CRES_RS03970

52. 1-octadecanoyl-sn-glycerol 3-phosphate O-acyltransferase (n-C18:0), EC 2.3.1.51
   2 H+ + Octadecanoyl-ACP + 1-octadecanoyl-sn-glycerol 3-phosphate ⇌ ACP + 1,2-dioctadecanoyl-sn-glycerol 3-phosphate  (cytosol)
   Genes: CRES_RS02710 and CRES_RS10335 and CRES_RS03970

53. CDP-diacylglycerol synthetase (n-C18:0), EC 2.7.7.41
   CTP + 1,2-dioctadecanoyl-sn-glycerol 3-phosphate ⇌ PPi + H+ + CDP-1,2-dioctadecanoylglycerol  (cytosol)
   Genes: CRES_RS06510

54. CDP-diacylglycerol synthetase (n-C14:0), EC 2.7.7.41
   CTP + 1,2-ditetradecanoyl-sn-glycerol 3-phosphate ⇌ PPi + H+ + CDP-1,2-ditetradecanoylglycerol  (cytosol)
   Genes: CRES_RS06510

55. 1-tetradecanoyl-sn-glycerol 3-phosphate O-acyltransferase (n-C12:0), EC 2.3.1.51
   H+ + Dodecanoyl-ACP + 1-dodecanoyl-sn-glycerol 3-phosphate → ACP + 1,2-didodecanoyl-sn-glycerol 3-phosphate  (cytosol)
   Genes: CRES_RS02710 and CRES_RS10335 and CRES_RS03970

56. CDP-diacylglycerol synthetase (n-C12:0), EC 2.7.7.41
   CTP + 1,2-didodecanoyl-sn-glycerol 3-phosphate ⇌ PPi + H+ + CDP-1,2-didodecanoylglycerol  (cytosol)
   Genes: CRES_RS06510

57. sn-Glycero-3-phosphocholine glycerophosphohydrolase, EC 3.1.4.2, 3.1.4.46
   H2O + Glycerophosphocholine → H+ + Glycerol-3-phosphate + Choline  (cytosol)
   Genes: CRES_RS02660

58. 1-hexadecanoyl-sn-glycerol 3-phosphate O-acyltransferase (n-C16:0), EC 2.3.1.51
   H+ + Palmitoyl-ACP + 1-hexadecanoyl-sn-glycerol 3-phosphate → ACP + 1,2-dihexadecanoyl-sn-glycerol 3-phosphate  (cytosol)
   Genes: CRES_RS02710 and CRES_RS10335 and CRES_RS03970

59. CDP-diacylglycerol synthetase (n-C16:0), EC 2.7.7.41
   CTP + 1,2-dihexadecanoyl-sn-glycerol 3-phosphate ⇌ PPi + H+ + CDP-1,2-dihexadecanoylglycerol  (cytosol)
   Genes: CRES_RS06510

60. Lysophospholipase L1 (2-acylglycerophosphotidate, n-C14:1) (periplasm), EC 3.1.1.5
   H2O + 1-tetradec-7-enoyl-sn-glycerol 3-phosphate → 2 H+ + Glycerol-3-phosphate + tetradecenoate  (cytosol)
   Genes: CRES_RS06410

61. 1-tetradec-7-enoyl-sn-glycerol 3-phosphate O-acyltransferase (n-C14:1), EC 2.3.1.51
   H+ + Tetradecenoyl-ACP + 1-tetradec-7-enoyl-sn-glycerol 3-phosphate → ACP + 1,2-ditetradec-7-enoyl-sn-glycerol 3-phosphate  (cytosol)
   Genes: CRES_RS02710 and CRES_RS10335 and CRES_RS03970

62. CDP-diacylglycerol synthetase (n-C14:1), EC 2.7.7.41
   CTP + 1,2-ditetradec-7-enoyl-sn-glycerol 3-phosphate ⇌ PPi + H+ + CDP-1,2-ditetradec-7-enoylglycerol  (cytosol)
   Genes: CRES_RS06510

63. Lysophospholipase L2 (2-acylglycerophosphoglycerol, n-C14:1), EC 3.1.1.5
   H2O + 2-Acyl-sn-glycero-3-phosphoglycerol tetradec-7-enoyl → H+ + Glycerophosphoglycerol + tetradecenoate  (cytosol)
   Genes: CRES_RS06410

64. 1-octadec-7-enoyl-sn-glycerol 3-phosphate O-acyltransferase (n-C18:1), EC 2.3.1.51
   H+ + Octadecenoyl-ACP + 1-octadec-11-enoyl-sn-glycerol 3-phosphate → ACP + 1,2-dioctadec-11-enoyl-sn-glycerol 3-phosphate  (cytosol)
   Genes: CRES_RS02710 and CRES_RS10335 and CRES_RS03970

65. CDP-diacylglycerol synthetase (n-C18:1), EC 2.7.7.41
   CTP + 1,2-dioctadec-11-enoyl-sn-glycerol 3-phosphate ⇌ PPi + H+ + CDP-1,2-dioctadec-11-enoylglycerol  (cytosol)
   Genes: CRES_RS06510

66. Lysophospholipase L2 (2-acylglycerophosphoethanolamine, n-C14:1), EC 3.1.1.5
   H2O + 2-Acyl-sn-glycero-3-phosphoethanolamine tetradec-7-enoyl → H+ + Glycerophosphoethanolamine + tetradecenoate  (cytosol)
   Genes: CRES_RS06410

67. 1-hexadec-7-enoyl-sn-glycerol 3-phosphate O-acyltransferase (n-C16:1), EC 2.3.1.51
   H+ + Hexadecenoyl-ACP + 1-hexadec-9-enoyl-sn-glycerol 3-phosphate → ACP + 1,2-dihexadec-9-enoyl-sn-glycerol 3-phosphate  (cytosol)
   Genes: CRES_RS02710 and CRES_RS10335 and CRES_RS03970

68. CDP-diacylglycerol synthetase (n-C16:1), EC 2.7.7.41
   CTP + 1,2-dihexadec-9-enoyl-sn-glycerol 3-phosphate ⇌ PPi + H+ + CDP-1,2-dihexadec-9-enoylglycerol  (cytosol)
   Genes: CRES_RS06510

69. Lysophospholipase L1 (2-acylglycerophosphoethanolamine, n-C18:0) (periplasm), EC 3.1.1.5
   H2O + H+ + L-2-Lysophosphatidylethanolamine → Glycerophosphoethanolamine + ocdca  (cytosol)
   Genes: CRES_RS06410

70. Lysophospholipase L2 (2-acylglycerophosphotidate, n-C14:1), EC 3.1.1.5
   H2O + 2-tetradec-7-enoyl-sn-glycerol 3-phosphate → 2 H+ + Glycerol-3-phosphate + tetradecenoate  (cytosol)
   Genes: CRES_RS06410

Subsystem: Glycerophospholipid metabolism